ecoli_cf_base (nlarusstone/cf_fba): Membrane Lipid Metabolism
Organism: Escherichia coli str. K-12 substr. MG1655
41 reactions and 15 genes.
The model file names no subsystems; reactions are grouped by the subsystem or pathway that their identifiers have in BiGG, VMH, KEGG or MetaCyc, so a group may be only a fragment of its pathway.

1. acetyl-CoA acyltransferase (hexadecanoyl-CoA), (r)
   3-Oxooctadecanoyl-CoA + Coenzyme A <=> Acetyl-CoA + Palmitoyl-CoA (n-C16:0CoA)  (cytoplasm)
   Genes: fadI or fadA

2. acetyl-CoA C-acetyltransferase, EC 2.3.1.9
   2 Acetyl-CoA <=> Acetoacetyl-CoA + Coenzyme A  (cytoplasm)
   Genes: atoB or fadI or fadA

3. 3-hydroxyacyl-CoA dehydrogenase (acetoacetyl-CoA), EC 1.1.1.35
   Acetoacetyl-CoA + H+ + Nicotinamide adenine dinucleotide - reduced <=> (S)-3-Hydroxybutanoyl-CoA + Nicotinamide adenine dinucleotide  (cytoplasm)
   Genes: fadB or fadJ

4. 3-hydroxyacyl-CoA dehydratase (3-hydroxybutanoyl-CoA), EC 4.2.1.150, 4.2.1.17, 4.2.1.55
   (S)-3-Hydroxybutanoyl-CoA <=> Crotonoyl-CoA + H2O  (cytoplasm)
   Genes: fadB or fadJ

5. acyl-CoA dehydrogenase (butanoyl-CoA), EC 1.3.3.6, 1.3.8.1, 1.3.8.7
   Butanoyl-CoA + Flavin adenine dinucleotide oxidized <=> Crotonoyl-CoA + Flavin adenine dinucleotide reduced  (cytoplasm)
   Genes: fadE

6. acetyl-CoA C-acyltransferase (butanoyl-CoA) (r), EC 2.3.1.16, 2.3.1.9
   Acetyl-CoA + Butanoyl-CoA <=> 3-Oxohexanoyl-CoA + Coenzyme A  (cytoplasm)
   Genes: fadI or fadA

7. 3-hydroxyacyl-CoA dehydrogenase (3-oxohexanoyl-CoA), EC 1.1.1.211, 1.1.1.35
   3-Oxohexanoyl-CoA + H+ + Nicotinamide adenine dinucleotide - reduced <=> (S)-3-Hydroxyhexanoyl-CoA + Nicotinamide adenine dinucleotide  (cytoplasm)
   Genes: fadB or fadJ

8. 3-hydroxyacyl-CoA dehydratase (3-hydroxyhexanoyl-CoA), EC 4.2.1.17, 4.2.1.74
   (S)-3-Hydroxyhexanoyl-CoA <=> H2O + trans-Hex-2-enoyl-CoA  (cytoplasm)
   Genes: fadB or fadJ

9. acyl-CoA dehydrogenase (hexanoyl-CoA), EC 1.3.99.3
   Flavin adenine dinucleotide oxidized + Hexanoyl-CoA (n-C6:0CoA) <=> Flavin adenine dinucleotide reduced + trans-Hex-2-enoyl-CoA  (cytoplasm)
   Genes: fadE

10. acetyl-CoA C-acyltransferase (hexanoyl-CoA) (r), EC 2.3.1.9
   Acetyl-CoA + Hexanoyl-CoA (n-C6:0CoA) <=> 3-Oxooctanoyl-CoA + Coenzyme A  (cytoplasm)
   Genes: fadI or fadA

11. 3-hydroxyacyl-CoA dehydrogenase (3-oxooctanoyl-CoA), EC 1.1.1.211, 1.1.1.35
   3-Oxooctanoyl-CoA + H+ + Nicotinamide adenine dinucleotide - reduced <=> (S)-3-Hydroxyoctanoyl-CoA + Nicotinamide adenine dinucleotide  (cytoplasm)
   Genes: fadB or fadJ

12. 3-hydroxyacyl-CoA dehydratase (3-hydroxyoctanoyl-CoA), EC 4.2.1.17, 4.2.1.74
   (S)-3-Hydroxyoctanoyl-CoA <=> H2O + trans-Oct-2-enoyl-CoA  (cytoplasm)
   Genes: fadB or fadJ

13. acyl-CoA dehydrogenase (octanoyl-CoA), EC 1.3.3.6, 1.3.8.7, 1.3.8.8
   Flavin adenine dinucleotide oxidized + Octanoyl-CoA (n-C8:0CoA) <=> Flavin adenine dinucleotide reduced + trans-Oct-2-enoyl-CoA  (cytoplasm)
   Genes: fadE

14. acetyl-CoA C-acyltransferase (octanoyl-CoA) (r), EC 2.3.1.16, 2.3.1.9
   Acetyl-CoA + Octanoyl-CoA (n-C8:0CoA) <=> 3-Oxodecanoyl-CoA + Coenzyme A  (cytoplasm)
   Genes: fadI or fadA

15. 3-hydroxyacyl-CoA dehydrogenase (3-oxodecanoyl-CoA), EC 1.1.1.211, 1.1.1.35
   3-Oxodecanoyl-CoA + H+ + Nicotinamide adenine dinucleotide - reduced <=> (S)-3-Hydroxydecanoyl-CoA + Nicotinamide adenine dinucleotide  (cytoplasm)
   Genes: fadB or fadJ

16. 3-hydroxyacyl-CoA dehydratase (3-hydroxydecanoyl-CoA), EC 4.2.1.17, 4.2.1.74
   (S)-3-Hydroxydecanoyl-CoA <=> trans-Dec-2-enoyl-CoA + H2O  (cytoplasm)
   Genes: fadB or fadJ

17. acyl-CoA dehydrogenase (decanoyl-CoA), EC 1.3.99.3
   Decanoyl-CoA (n-C10:0CoA) + Flavin adenine dinucleotide oxidized <=> trans-Dec-2-enoyl-CoA + Flavin adenine dinucleotide reduced  (cytoplasm)
   Genes: fadE

18. acetyl-CoA C-acyltransferase (decanoyl-CoA) (r), EC 2.3.1.9
   Acetyl-CoA + Decanoyl-CoA (n-C10:0CoA) <=> 3-Oxododecanoyl-CoA + Coenzyme A  (cytoplasm)
   Genes: fadI or fadA

19. 3-hydroxyacyl-CoA dehydrogenase (3-oxododecanoyl-CoA), EC 1.1.1.211, 1.1.1.35
   3-Oxododecanoyl-CoA + H+ + Nicotinamide adenine dinucleotide - reduced <=> (S)-3-Hydroxydodecanoyl-CoA + Nicotinamide adenine dinucleotide  (cytoplasm)
   Genes: fadB or fadJ

20. 3-hydroxyacyl-CoA dehydratase (3-hydroxydodecanoyl-CoA), EC 4.2.1.17, 4.2.1.74
   (S)-3-Hydroxydodecanoyl-CoA <=> trans-Dodec-2-enoyl-CoA + H2O  (cytoplasm)
   Genes: fadB or fadJ

21. acyl-CoA dehydrogenase (dodecanoyl-CoA), EC 1.3.3.6, 1.3.8.7, 1.3.8.8
   Dodecanoyl-CoA (n-C12:0CoA) + Flavin adenine dinucleotide oxidized <=> trans-Dodec-2-enoyl-CoA + Flavin adenine dinucleotide reduced  (cytoplasm)
   Genes: fadE

22. acetyl-CoA C-acyltransferase (dodecanoyl-CoA) (r), EC 2.3.1.16, 2.3.1.9
   Acetyl-CoA + Dodecanoyl-CoA (n-C12:0CoA) <=> 3-Oxotetradecanoyl-CoA + Coenzyme A  (cytoplasm)
   Genes: fadI or fadA

23. 3-hydroxyacyl-CoA dehydrogenase (3-oxotetradecanoyl-CoA), EC 1.1.1.211, 1.1.1.35
   3-Oxotetradecanoyl-CoA + H+ + Nicotinamide adenine dinucleotide - reduced <=> (S)-3-Hydroxytetradecanoyl-CoA + Nicotinamide adenine dinucleotide  (cytoplasm)
   Genes: fadB or fadJ

24. 3-hydroxyacyl-CoA dehydratase (3-hydroxytetradecanoyl-CoA), EC 4.2.1.17, 4.2.1.74
   (S)-3-Hydroxytetradecanoyl-CoA <=> H2O + trans-Tetradec-2-enoyl-CoA  (cytoplasm)
   Genes: fadB or fadJ

25. acyl-CoA dehydrogenase (tetradecanoyl-CoA), EC 1.3.3.6, 1.3.8.7, 1.3.8.8
   Flavin adenine dinucleotide oxidized + Tetradecanoyl-CoA (n-C14:0CoA) <=> Flavin adenine dinucleotide reduced + trans-Tetradec-2-enoyl-CoA  (cytoplasm)
   Genes: fadE

26. 3-cis-2-trans-enoyl-CoA isomerase, EC 5.3.3.8
   Tetradecenoyl-CoA (n-C14:1CoA) <=> trans-Tetradec-2-enoyl-CoA  (cytoplasm)
   Genes: fadB

27. acetyl-CoA C-acyltransferase (tetradecanoyl-CoA) (r), EC 2.3.1.155, 2.3.1.16, 2.3.1.9
   Acetyl-CoA + Tetradecanoyl-CoA (n-C14:0CoA) <=> 3-Oxohexadecanoyl-CoA + Coenzyme A  (cytoplasm)
   Genes: fadI or fadA

28. 3-hydroxyacyl-CoA dehydrogenase (3-oxohexadecanoyl-CoA), EC 1.1.1.211, 1.1.1.35
   3-Oxohexadecanoyl-CoA + H+ + Nicotinamide adenine dinucleotide - reduced <=> (S)-3-Hydroxyhexadecanoyl-CoA + Nicotinamide adenine dinucleotide  (cytoplasm)
   Genes: fadB or fadJ

29. 3-hydroxyacyl-CoA dehydratase (3-hydroxyhexadecanoyl-CoA), EC 4.2.1.17, 4.2.1.74
   (S)-3-Hydroxyhexadecanoyl-CoA <=> H2O + trans-Hexadec-2-enoyl-CoA  (cytoplasm)
   Genes: fadB or fadJ

30. acyl-CoA dehydrogenase (hexadecanoyl-CoA), EC 1.3.3.6, 1.3.8.7, 1.3.8.8
   Flavin adenine dinucleotide oxidized + Palmitoyl-CoA (n-C16:0CoA) <=> Flavin adenine dinucleotide reduced + trans-Hexadec-2-enoyl-CoA  (cytoplasm)
   Genes: fadE

31. 3-cis-2-trans-enoyl-CoA isomerase, EC 5.3.3.8
   Hexadecenoyl-CoA (n-C16:1CoA) <=> trans-Hexadec-2-enoyl-CoA  (cytoplasm)
   Genes: fadB

32. acetyl-CoA carboxylase, EC 6.4.1.2
   Acetyl-CoA + ATP + Bicarbonate => ADP + H+ + Malonyl-CoA + Phosphate  (cytoplasm)
   Genes: accA and accD and accB and accC

33. Malonyl-CoA-ACP transacylase, EC 2.3.1.-, 2.3.1.0, 2.3.1.39
   acyl carrier protein + Malonyl-CoA <=> Coenzyme A + Malonyl-[acyl-carrier protein]  (cytoplasm)
   Genes: acpP and fabD

34. beta-ketoacyl-ACP synthase, EC 2.3.1.-, 2.3.1.179, 2.3.1.180
   Acetyl-ACP + H+ + Malonyl-[acyl-carrier protein] => acyl carrier protein + Acetoacetyl-ACP + CO2  (cytoplasm)
   Genes: fabB or fabF

35. Acetyl-CoA ACP transacylase, EC 2.3.1.-, 2.3.1.179, 2.3.1.180
   acyl carrier protein + Acetyl-CoA <=> Acetyl-ACP + Coenzyme A  (cytoplasm)
   Genes: acpP and fabH

36. beta-ketoacyl-ACP synthase (2), EC 2.3.1.180
   Acetyl-CoA + H+ + Malonyl-[acyl-carrier protein] => Acetoacetyl-ACP + CO2 + Coenzyme A  (cytoplasm)
   Genes: fabH

37. Malonyl-ACP decarboxylase, EC 2.3.1, 4.1.1.87
   H+ + Malonyl-[acyl-carrier protein] => Acetyl-ACP + CO2  (cytoplasm)
   Genes: fabB

38. acyl-CoA dehydrogenase (octadecanoyl-CoA)
   Flavin adenine dinucleotide oxidized + Stearoyl-CoA (n-C18:0CoA) <=> Flavin adenine dinucleotide reduced + trans-Octadec-2-enoyl-CoA  (cytoplasm)
   Genes: fadE

39. 3-cis-2-trans-enoyl-CoA isomerase, EC 5.3.3.8
   Octadecenoyl-CoA (n-C18:1CoA) <=> trans-Octadec-2-enoyl-CoA  (cytoplasm)
   Genes: fadB

40. 3-hydroxyacyl-CoA dehydratase (3-hydroxyoctadecanoyl-CoA), EC 4.2.1.134, 4.2.1.17
   (S)-3-Hydroxyoctadecanoyl-CoA <=> H2O + trans-Octadec-2-enoyl-CoA  (cytoplasm)
   Genes: fadB or fadJ

41. 3-hydroxyacyl-CoA dehydrogenase (3-oxooctadecanoyl-CoA), peroxisomal, EC 1.1.1.35
   3-Oxooctadecanoyl-CoA + H+ + Nicotinamide adenine dinucleotide - reduced <=> (S)-3-Hydroxyoctadecanoyl-CoA + Nicotinamide adenine dinucleotide  (cytoplasm)
   Genes: fadB or fadJ